Metabolic pathways - Lates calcarifer (barramundi perch) (part 5 of 14)
KEGG pathway lcf01100
Organism: Lates calcarifer (barramundi perch) (Eukaryotes > Animals > Fishes > other Teleostei)
Projected from a reference pathway through KEGG orthologs, so not all of it need apply to this organism.

Glycine cleavage system (module M00621, complete in this genome)
(2) [Protein]-S8-aminomethyldihydrolipoyllysine + Tetrahydrofolate <=> Dihydrolipoylprotein + 5,10-Methylenetetrahydrofolate + Ammonia (R04125, EC 2.1.2.10). Catalysed by glycine cleavage system T protein (aminomethyltransferase): amt (108882542).
(3) Dihydrolipoylprotein <=> Lipoylprotein. Dihydrolipoylprotein + NAD+ <=> Lipoylprotein + NADH + H+ (R03815, EC 1.8.1.4). Catalysed by dihydrolipoyl dehydrogenase: dldh.
(4) From the substrate of step 2: Glycine + Tetrahydrofolate <=> Ammonia + 5,10-Methylenetetrahydrofolate. Glycine + Tetrahydrofolate + NAD+ <=> 5,10-Methylenetetrahydrofolate + Ammonia + CO2 + NADH + H+ (R01221, EC 1.4.1.27). Catalysed by glycine cleavage system P protein (glycine dehydrogenase): gldc; dihydrolipoyl dehydrogenase: dldh; glycine cleavage system T protein (aminomethyltransferase): amt; glycine cleavage system H protein: 108875185, gcshb (108890616).

Galactose degradation, Leloir pathway, galactose => alpha-D-glucose-1P (module M00632, complete in this genome)
(1) D-Galactose <=> alpha-D-Galactose (R10619, EC 5.1.3.3). Catalysed by aldose 1-epimerase: 108880397, galm (108895347).
(2) alpha-D-Galactose <=> alpha-D-Galactose 1-phosphate. ATP + alpha-D-Galactose <=> ADP + alpha-D-Galactose 1-phosphate (R01092, EC 2.7.1.6). Catalysed by galactokinase: galk1 (108876805).
(3) alpha-D-Galactose 1-phosphate + UDP-glucose <=> UDP-alpha-D-galactose + D-Glucose 1-phosphate. UDP-glucose + alpha-D-Galactose 1-phosphate <=> D-Glucose 1-phosphate + UDP-alpha-D-galactose (R00955, EC 2.7.7.12). Catalysed by UDPglucose--hexose-1-phosphate uridylyltransferase: galt (108880304).
(4) UDP-alpha-D-galactose <=> UDP-glucose. UDP-glucose <=> UDP-alpha-D-galactose (R00291, EC 5.1.3.2). Catalysed by UDP-glucose 4-epimerase: gale (108897973).

Sulfoglycolipids biosynthesis, ceramide/1-alkyl-2-acylglycerol => sulfatide/seminolipid (module M00067, complete in this genome)
(1) N-Acylsphingosine <=> Galactosylceramide. UDP-alpha-D-galactose + N-Acylsphingosine <=> UDP + Galactosylceramide (R01500, EC 2.4.1.47). Catalysed by ceramide galactosyltransferase: ugt8 (108896622).
(2) Galactosylceramide <=> Sulfatide. 3'-Phosphoadenylyl sulfate + Galactosylceramide <=> Adenosine 3',5'-bisphosphate + Sulfatide (R04017, EC 2.8.2.11). Catalysed by galactosylceramide sulfotransferase: gal3st1a (108878599), gal3st1b (108879872), 108885461, 108886078, 108898619.
(3) New starting compound: 1-Alkyl-2-acylglycerol <=> Galactosyl-1-alkyl-2-acylglycerol. 1-Alkyl-2-acylglycerol + UDP-alpha-D-galactose <=> Galactosyl-1-alkyl-2-acylglycerol + UDP (R10804, EC 2.4.1.47). Catalysed by ceramide galactosyltransferase: ugt8.
(4) Galactosyl-1-alkyl-2-acylglycerol <=> Seminolipid. 3'-Phosphoadenylyl sulfate + Galactosyl-1-alkyl-2-acylglycerol <=> Adenosine 3',5'-bisphosphate + Seminolipid (R10805, EC 2.8.2.11). Catalysed by galactosylceramide sulfotransferase: gal3st1a, gal3st1b, 108885461, 108886078, 108898619.

Dermatan sulfate degradation (module M00076, complete in this genome)
(1) Dermatan sulfate <=> (GalNAc)2 (GlcA)1 (LIdoA)1 (S)3. Reaction R07820. No gene is listed for this step.
(2) (GalNAc)2 (GlcA)1 (LIdoA)1 (S)3 <=> (GalNAc)2 (GlcA)1 (LIdoA)1 (S)2. G13041 + H2O <=> G13042 + Sulfate (R07821, EC 3.1.6.13). Catalysed by iduronate 2-sulfatase: ids.
(3) (GalNAc)2 (GlcA)1 (LIdoA)1 (S)2 <=> (GalNAc)2 (GlcA)1 (S)2. G13042 + H2O <=> G12336 + L-Iduronic acid (R07822, EC 3.2.1.76). Catalysed by L-iduronidase: idua.
(4) (GalNAc)2 (GlcA)1 (S)2 <=> (GalNAc)2 (GlcA)1 (S)1. G12336 + H2O <=> G13043 + Sulfate (R07823, EC 3.1.6.12). Catalysed by arylsulfatase B: arsb (108895444).
(5) (GalNAc)2 (GlcA)1 (S)1 <=> DWA-2. G13043 + H2O <=> DWA-2 + N-Acetylgalactosamine (R07824, EC 3.2.1.35). Catalysed by hyaluronoglucosaminidase: hyal3 (108882543), si:dkey-72l14.3 (108882561), hyal2b (108889385), hyal1 (108899253), hyal2a (108899272), hyal6 (108903034), hyal4 (108903041), 108903052, spam1 (108903064).

Fatty acid biosynthesis, initiation (module M00082, complete in this genome)
(1) Acetyl-CoA <=> Malonyl-CoA. ATP + Acetyl-CoA + HCO3- <=> ADP + Orthophosphate + Malonyl-CoA (R00742, EC 6.4.1.2). Catalysed by acetyl-CoA carboxylase / biotin carboxylase 2: acacb (108878118); acetyl-CoA carboxylase / biotin carboxylase 1: acaca (108893563).
(2) Malonyl-CoA <=> Malonyl-[acyl-carrier protein]. Malonyl-CoA + Acyl-carrier protein <=> CoA + Malonyl-[acyl-carrier protein] (R01626, EC 2.3.1.39, 2.3.1.85). Catalysed by [acyl-carrier-protein] S-malonyltransferase: mcat (108890226); fatty acid synthase, animal type: 108879490, 108882087.
(3) From the substrate of step 1: Acetyl-CoA <=> Acetyl-[acyl-carrier protein]. Acetyl-CoA + Acyl-carrier protein <=> CoA + Acetyl-[acyl-carrier protein] (R01624, EC 2.3.1.85). Catalysed by fatty acid synthase, animal type: 108879490, 108882087.
(4) Acetyl-[acyl-carrier protein] + Malonyl-[acyl-carrier protein] <=> Acetoacetyl-[acp]. Reaction R04355 (108879490, 108882087, 108896187, 108900256), as in step 1 of module M00083.

Triacylglycerol biosynthesis (module M00089, complete in this genome)
(1) sn-Glycerol 3-phosphate <=> 1-Acyl-sn-glycerol 3-phosphate. sn-Glycerol 3-phosphate + Acyl-CoA <=> 1-Acyl-sn-glycerol 3-phosphate + CoA (R00851, EC 2.3.1.15). Catalysed by glycerol-3-phosphate O-acyltransferase 1/2: gpat2 (108881896), gpam (108901705); glycerol-3-phosphate O-acyltransferase 3/4: 108878448, 108879897, agpat9l (108881231), gpat3 (108892281).
(2) 1-Acyl-sn-glycerol 3-phosphate <=> Phosphatidate. Phosphatidate + CoA <=> 1-Acyl-sn-glycerol 3-phosphate + Acyl-CoA (R02241, EC 2.3.1.51). Catalysed by lysophosphatidate acyltransferase: agpat2 (108881030); lysocardiolipin and lysophospholipid acyltransferase: lclat1 (108875050); lysophospholipid acyltransferase 1/2: mboat2a (108888141), mboat1 (108889224), mboat2b (108891558); lysophosphatidic acid acyltransferase / lysophosphatidylinositol acyltransferase: agpat3 (108886903), agpat4 (108894555); lysophosphatidiate acyltransferase: agpat5 (108891125).
(3) Phosphatidate <=> 1,2-Diacyl-sn-glycerol. Phosphatidate + H2O <=> 1,2-Diacyl-sn-glycerol + Orthophosphate (R02239, EC 3.1.3.4). Catalysed by phospholipid phosphatase: plpp1a (108874027), plpp2a (108875074), plpp3 (108879065), plpp2b (108881417), 108882249, 108883848, 108885421, ppap2d (108902655); phosphatidate phosphatase LPIN: lpin1a (108877010), lpin2 (108883278), 108884028, 108895005, 108896846.
(4) 1,2-Diacyl-sn-glycerol <=> Triacylglycerol. Triacylglycerol + CoA <=> 1,2-Diacyl-sn-glycerol + Acyl-CoA (R02251, EC 2.3.1.20). Catalysed by diacylglycerol O-acyltransferase 1: dgat1a (108879464), dgat1b (108889635), 108901956; diacylglycerol O-acyltransferase 2: mogat3b (108893507), dgat2 (108893792).

UDP-GlcNAc biosynthesis, eukaryotes, Fru-6P => UDP-GlcNAc (module M00892, complete in this genome)
(1) D-Fructose 6-phosphate <=> D-Glucosamine 6-phosphate. L-Glutamine + D-Fructose 6-phosphate <=> L-Glutamate + D-Glucosamine 6-phosphate (R00768, EC 2.6.1.16). Catalysed by glutamine---fructose-6-phosphate transaminase (isomerizing): 108878362, gfpt2 (108899230).
(2) D-Glucosamine 6-phosphate <=> N-Acetyl-D-glucosamine 6-phosphate. Acetyl-CoA + D-Glucosamine 6-phosphate <=> CoA + N-Acetyl-D-glucosamine 6-phosphate (R02058, EC 2.3.1.4). Catalysed by glucosamine-phosphate N-acetyltransferase: gnpnat1 (108877036).
(3) N-Acetyl-D-glucosamine 6-phosphate <=> N-Acetyl-alpha-D-glucosamine 1-phosphate (R08193, EC 5.4.2.3). Catalysed by phosphoacetylglucosamine mutase: pgm3 (108896786).
(4) N-Acetyl-alpha-D-glucosamine 1-phosphate <=> UDP-N-acetyl-alpha-D-glucosamine. UTP + N-Acetyl-alpha-D-glucosamine 1-phosphate <=> Diphosphate + UDP-N-acetyl-alpha-D-glucosamine (R00416, EC 2.7.7.23). Catalysed by UDP-N-acetylglucosamine/UDP-N-acetylgalactosamine diphosphorylase: uap1 (108879044), 108894376, uap1l1 (108900752).

Proline metabolism (module M00972, complete in this genome)
(1) L-Ornithine <=> L-Glutamate 5-semialdehyde. L-Ornithine + 2-Oxoglutarate <=> L-Glutamate 5-semialdehyde + L-Glutamate (R00667, EC 2.6.1.13). Catalysed by ornithine--oxo-acid transaminase: oat (108899053).
(2) L-Glutamate 5-semialdehyde <=> (S)-1-Pyrroline-5-carboxylate. L-Glutamate 5-semialdehyde <=> (S)-1-Pyrroline-5-carboxylate + H2O (R03314). Non-enzymatic.
(3) (S)-1-Pyrroline-5-carboxylate <=> L-Proline. L-Proline + NAD+ <=> (S)-1-Pyrroline-5-carboxylate + NADH + H+ (R01248, EC 1.5.1.2). Catalysed by pyrroline-5-carboxylate reductase: pycr1b (108875709), pycr3 (108879578), pycr1a (108902748). Alternatively: L-Proline + NADP+ <=> (S)-1-Pyrroline-5-carboxylate + NADPH + H+ (R01251, EC 1.5.1.2). Catalysed by pyrroline-5-carboxylate reductase: pycr1b, pycr3, pycr1a.
(4) L-Proline <=> (S)-1-Pyrroline-5-carboxylate. L-Proline + Quinone <=> (S)-1-Pyrroline-5-carboxylate + Hydroquinone (R01253, EC 1.5.5.2). Catalysed by proline dehydrogenase: prodhb (108873850), prodha (108879859).

GPI-anchor remodeling (module M00983, complete in this genome)
(1) C22970 <=> C22971. C22970 + H2O <=> C22971 + Hexadecanoic acid (R13398, EC 3.-.-.-). Catalysed by GPI inositol-deacylase: pgap1 (108884632).
(2) C22971 <=> C22963. C22971 + H2O <=> C22963 + Ethanolamine phosphate (R13399, EC 3.1.-.-). Catalysed by ethanolamine phosphate phosphodiesterase: mppe1 (108884245).
(3) C22963 <=> C22964. C22963 + H2O <=> C22964 + Unsaturated fatty acid (R13394, EC 3.1.1.-). Catalysed by post-GPI attachment to proteins factor 3: pgap3 (108890426).
(4) C22964 <=> C22965. C22964 + Stearoyl-CoA <=> C22965 + CoA (R13396, EC 2.3.1.-). Catalysed by post-GPI attachment to proteins factor 2: 108876102, 108892341, 108897778.

Serine biosynthesis, glycerate-3P => serine (module M00020, complete in this genome)
(1) 3-Phospho-D-glycerate <=> 3-Phosphonooxypyruvate. 3-Phospho-D-glycerate + NAD+ <=> 3-Phosphonooxypyruvate + NADH + H+ (R01513, EC 1.1.1.95). Catalysed by D-3-phosphoglycerate dehydrogenase / 2-oxoglutarate reductase: phgdh (108888704).
(2) 3-Phosphonooxypyruvate <=> O-Phospho-L-serine. O-Phospho-L-serine + 2-Oxoglutarate <=> 3-Phosphonooxypyruvate + L-Glutamate (R04173, EC 2.6.1.52). Catalysed by phosphoserine aminotransferase: psat1 (108881299).
(3) O-Phospho-L-serine <=> L-Serine. O-Phospho-L-serine + H2O <=> L-Serine + Orthophosphate (R00582, EC 3.1.3.3). Catalysed by phosphoserine phosphatase: psph (108886376).

GABA (gamma-Aminobutyrate) shunt (module M00027, complete in this genome)
(1) L-Glutamate <=> 4-Aminobutanoate. L-Glutamate <=> 4-Aminobutanoate + CO2 (R00261, EC 4.1.1.15). Catalysed by glutamate decarboxylase: 108883876, 108888682, gad3 (108896749), gad2 (108900026).
(2) 4-Aminobutanoate <=> Succinate semialdehyde. 4-Aminobutanoate + 2-Oxoglutarate <=> Succinate semialdehyde + L-Glutamate (R01648, EC 2.6.1.19). Catalysed by 4-aminobutyrate aminotransferase / (S)-3-amino-2-methylpropionate transaminase: abat (108898469).
(3) Succinate semialdehyde <=> Succinate. Succinate semialdehyde + NAD+ + H2O <=> Succinate + NADH + H+ (R00713, EC 1.2.1.24). Catalysed by succinate-semialdehyde dehydrogenase: aldh5a1 (108881854), 108892704.

C10-C20 isoprenoid biosynthesis, non-plant eukaryotes (module M00367, complete in this genome)
(1) Dimethylallyl diphosphate + Isopentenyl diphosphate <=> Geranyl diphosphate. Dimethylallyl diphosphate + Isopentenyl diphosphate <=> Diphosphate + Geranyl diphosphate (R01658, EC 2.5.1.1). Catalysed by farnesyl diphosphate synthase: fdps (108885928); geranylgeranyl diphosphate synthase, type III: ggps1 (108885800).
(2) Geranyl diphosphate + Isopentenyl diphosphate <=> trans,trans-Farnesyl diphosphate. Geranyl diphosphate + Isopentenyl diphosphate <=> Diphosphate + trans,trans-Farnesyl diphosphate (R02003, EC 2.5.1.10). Catalysed by farnesyl diphosphate synthase: fdps; geranylgeranyl diphosphate synthase, type III: ggps1.
(3) trans,trans-Farnesyl diphosphate + Isopentenyl diphosphate <=> Geranylgeranyl diphosphate. trans,trans-Farnesyl diphosphate + Isopentenyl diphosphate <=> Diphosphate + Geranylgeranyl diphosphate (R02061, EC 2.5.1.29). Catalysed by geranylgeranyl diphosphate synthase, type III: ggps1.

Inositol phosphate metabolism, Ins(1,3,4)P3 => phytate (module M00132, complete in this genome)
(1) 1D-myo-Inositol 1,3,4-trisphosphate <=> 1D-myo-Inositol 1,3,4,6-tetrakisphosphate. ATP + 1D-myo-Inositol 1,3,4-trisphosphate <=> ADP + 1D-myo-Inositol 1,3,4,6-tetrakisphosphate (R03429, EC 2.7.1.159). Catalysed by inositol-1,3,4-trisphosphate 5/6-kinase / inositol-tetrakisphosphate 1-kinase: 108883135, 108891823, itpk1b (108892538).
(2) 1D-myo-Inositol 1,3,4,6-tetrakisphosphate <=> 1D-myo-Inositol 1,3,4,5,6-pentakisphosphate. ATP + 1D-myo-Inositol 1,3,4,6-tetrakisphosphate <=> ADP + 1D-myo-Inositol 1,3,4,5,6-pentakisphosphate (R03478, EC 2.7.1.140). Catalysed by inositol-polyphosphate multikinase: ipmkb (108876813).
(3) 1D-myo-Inositol 1,3,4,5,6-pentakisphosphate <=> Phytic acid. Phytic acid + ADP <=> 1D-myo-Inositol 1,3,4,5,6-pentakisphosphate + ATP (R05202, EC 2.7.1.158). Catalysed by inositol-pentakisphosphate 2-kinase: ippk (108889780).

Glycosaminoglycan biosynthesis, chondroitin sulfate backbone (module M00058, complete in this genome)
(1) (Gal)2 (GlcA)1 (Xyl)1 (Ser)1 <=> (Gal)2 (GalNAc)1 (GlcA)1 (Xyl)1 (Ser)1. UDP-N-acetyl-D-galactosamine + G00157 <=> UDP + G00158 (R05929, EC 2.4.1.174). Catalysed by chondroitin sulfate N-acetylgalactosaminyltransferase 1/2: csgalnact1a (108874113), 108882236, csgalnact2 (108886250).
(2) (Gal)2 (GalNAc)1 (GlcA)1 (Xyl)1 (Ser)1 <=> (Gal)2 (GalNAc)1 (GlcA)2 (Xyl)1 (Ser)1. UDP-D-glucuronate + G00158 <=> UDP + G00159 (R05931, EC 2.4.1.226). Catalysed by chondroitin polymerizing factor: chpfa (108886899); chondroitin polymerizing factor 2: chpf2 (108895025); chondroitin sulfate synthase: 108880339, chsy1 (108894287), 108900706.
(3) (Gal)2 (GalNAc)1 (GlcA)2 (Xyl)1 (Ser)1 <=> (Gal)2 (GalNAc)2 (GlcA)2 (Xyl)1 (Ser)1. UDP-N-acetyl-D-galactosamine + G00159 <=> UDP + G00160 (R05932, EC 2.4.1.175). Catalysed by chondroitin polymerizing factor: chpfa; chondroitin sulfate synthase: 108880339, chsy1, 108900706.

Glycosaminoglycan biosynthesis, heparan sulfate backbone (module M00059, complete in this genome)
(1) (Gal)2 (GlcA)1 (Xyl)1 (Ser)1 <=> (Gal)2 (GlcA)1 (GlcNAc)1 (Xyl)1 (Ser)1. UDP-N-acetyl-D-glucosamine + G00157 <=> UDP + G00162 (R05930, EC 2.4.1.223). Catalysed by alpha-1,4-N-acetylglucosaminyltransferase EXTL2: extl2 (108883513); alpha-1,4-N-acetylglucosaminyltransferase EXTL3: extl3 (108873476).
(2) (Gal)2 (GlcA)1 (GlcNAc)1 (Xyl)1 (Ser)1 <=> (Gal)2 (GlcA)2 (GlcNAc)1 (Xyl)1 (Ser)1. UDP-D-glucuronate + G00162 <=> UDP + G00163 (R05935, EC 2.4.1.225). Catalysed by glucuronyl/N-acetylglucosaminyl transferase EXT1: 108888686, ext1b (108889564), ext1c (108889565), 108889677, 108891202; glucuronyl/N-acetylglucosaminyl transferase EXT2: ext2 (108889668).
(3) (Gal)2 (GlcA)2 (GlcNAc)1 (Xyl)1 (Ser)1 <=> (Gal)2 (GlcA)2 (GlcNAc)2 (Xyl)1 (Ser)1. UDP-N-acetyl-D-glucosamine + G00163 <=> UDP + G00164 (R05936, EC 2.4.1.224). Catalysed by alpha-1,4-N-acetylglucosaminyltransferase EXTL3: extl3.

Creatine pathway (module M00047, complete in this genome)
(1) L-Arginine <=> Guanidinoacetate. L-Arginine + Glycine <=> L-Ornithine + Guanidinoacetate (R00565, EC 2.1.4.1). Catalysed by glycine amidinotransferase: gatm (108887928).
(2) Guanidinoacetate <=> Creatine. S-Adenosyl-L-methionine + Guanidinoacetate <=> S-Adenosyl-L-homocysteine + Creatine (R01883, EC 2.1.1.2). Catalysed by guanidinoacetate N-methyltransferase: gamt (108877437).
(3) Creatine <=> Phosphocreatine. ATP + Creatine <=> ADP + Phosphocreatine (R01881, EC 2.7.3.2). Catalysed by creatine kinase: 108882011, ckba (108883112), ckmt1 (108889290), 108890037, ckmt2a (108897670); creatine kinase M-type: ckmb (108876145), zgc:172076 (108892173), ckma (108893664).
(4) Phosphocreatine <=> Creatinine. Phosphocreatine <=> Creatinine + Orthophosphate (R07420). Non-enzymatic.

Proline biosynthesis, glutamate => proline (module M00015, complete in this genome)
(1) L-Glutamate <=> L-Glutamyl 5-phosphate. ATP + L-Glutamate <=> ADP + L-Glutamyl 5-phosphate (R00239, EC 2.7.2.11). Catalysed by delta-1-pyrroline-5-carboxylate synthetase: 108885764, aldh18a1 (108901695).
(2) L-Glutamyl 5-phosphate <=> L-Glutamate 5-semialdehyde. L-Glutamate 5-semialdehyde + Orthophosphate + NADP+ <=> L-Glutamyl 5-phosphate + NADPH + H+ (R03313, EC 1.2.1.41). Catalysed by delta-1-pyrroline-5-carboxylate synthetase: 108885764, aldh18a1.
(3) L-Glutamate 5-semialdehyde <=> (S)-1-Pyrroline-5-carboxylate. L-Glutamate 5-semialdehyde <=> (S)-1-Pyrroline-5-carboxylate + H2O (R03314). Non-enzymatic.
(4) (S)-1-Pyrroline-5-carboxylate <=> L-Proline. Reaction R01251 (pycr1b, pycr3, pycr1a), as in step 3 of module M00972.

Acylglycerol degradation (module M00098, complete in this genome)
(1) Triacylglycerol <=> 1,2-Diacyl-sn-glycerol. Triacylglycerol + H2O <=> 1,2-Diacyl-sn-glycerol + Fatty acid (R02250, EC 3.1.1.3). Catalysed by bile salt-stimulated lipase: 108894421, cel.2 (108894436), 108894810; patatin-like phospholipase domain-containing protein 3: pnpla3 (108897505); pancreatic lipase-related protein 1: 108884816, 108886070; patatin-like phospholipase domain-containing protein 2: pnpla1 (108877866), pnpla2 (108886921), 108889297, 108889299; hepatic triacylglycerol lipase: lipca (108887710); endothelial lipase: lipg (108881177).
(2) 1,2-Diacyl-sn-glycerol <=> 1-Acylglycerol. 1,2-Diacyl-sn-glycerol + H2O <=> 1-Acylglycerol + Fatty acid (R02687, EC 3.1.1.3). Catalysed by bile salt-stimulated lipase: 108894421, cel.2, 108894810; patatin-like phospholipase domain-containing protein 3: pnpla3; pancreatic lipase-related protein 1: 108884816, 108886070; patatin-like phospholipase domain-containing protein 2: pnpla1, pnpla2, 108889297, 108889299; hepatic triacylglycerol lipase: lipca; endothelial lipase: lipg.
(3) 1-Acylglycerol <=> Glycerol. 1-Acylglycerol + H2O <=> Glycerol + Fatty acid (R01351, EC 3.1.1.23). Catalysed by acylglycerol lipase: mgll (108882545); abhydrolase domain-containing protein 16A: abhd16a (108880690).

Propanoyl-CoA metabolism, propanoyl-CoA => succinyl-CoA (module M00741, complete in this genome)
(1) Propanoyl-CoA <=> (S)-Methylmalonyl-CoA. ATP + Propanoyl-CoA + HCO3- <=> ADP + Orthophosphate + (S)-Methylmalonyl-CoA (R01859, EC 6.4.1.3). Catalysed by propionyl-CoA carboxylase alpha subunit: pcca (108894840); propionyl-CoA carboxylase beta subunit: pccb (108874977).
(2) (S)-Methylmalonyl-CoA <=> (R)-Methylmalonyl-CoA. (R)-Methylmalonyl-CoA <=> (S)-Methylmalonyl-CoA (R02765, EC 5.1.99.1). Catalysed by methylmalonyl-CoA/ethylmalonyl-CoA epimerase: mcee (108889699).
(3) (R)-Methylmalonyl-CoA <=> Succinyl-CoA (R00833, EC 5.4.99.2). Catalysed by methylmalonyl-CoA mutase: mmut (108896914).

UDP-Glc biosynthesis, Glc => UDP-Glc (module M00549, complete in this genome)
(1) alpha-D-Glucose <=> alpha-D-Glucose 6-phosphate. Reaction R01786 (108876950, 108876951, hk2, 108880812, 108896045, gck), as in step 1 of module M00001.
(2) alpha-D-Glucose 6-phosphate <=> D-Glucose 1-phosphate. D-Glucose 1-phosphate <=> alpha-D-Glucose 6-phosphate (R00959, EC 5.4.2.2). Catalysed by phosphoglucomutase: 108883822, pgm1 (108897106); phosphoglucomutase / phosphopentomutase: pgm2 (108896551).
(3) D-Glucose 1-phosphate <=> UDP-glucose. UTP + D-Glucose 1-phosphate <=> Diphosphate + UDP-glucose (R00289, EC 2.7.7.9). Catalysed by UTP--glucose-1-phosphate uridylyltransferase: ugp2b (108873225), 108877094, 108882539.

Betaine biosynthesis, choline => betaine (module M00555, complete in this genome)
(1) Choline <=> Betaine aldehyde. Choline + Acceptor <=> Betaine aldehyde + Reduced acceptor (R01025, EC 1.1.99.1). Catalysed by choline dehydrogenase: chdh (108891652).
(2) Betaine aldehyde <=> Betaine. Betaine aldehyde + NAD+ + H2O <=> Betaine + NADH + 2 H+ (R02565, EC 1.2.1.8). Catalysed by aldehyde dehydrogenase family 7 member A1: aldh7a1. Alternatively: Betaine aldehyde + NADP+ + H2O <=> Betaine + NADPH + 2 H+ (R02566, EC 1.2.1.8). Catalysed by aldehyde dehydrogenase family 7 member A1: aldh7a1.

Glycosphingolipid biosynthesis, ganglio series, LacCer => GT3 (module M00069, complete in this genome)
(1) Lactosylceramide <=> GM3. CMP-N-acetylneuraminate + Lactosylceramide <=> CMP + GM3 (R05937, EC 2.4.3.9). Catalysed by lactosylceramide alpha-2,3-sialyltransferase (sialyltransferase 9): st3gal5 (108901518).
(2) GM3 <=> GD3. CMP-N-acetylneuraminate + GM3 <=> CMP + GD3 (R05940, EC 2.4.3.8). Catalysed by alpha-N-acetylneuraminate alpha-2,8-sialyltransferase (sialyltransferase 8A): st8sia1 (108879661).
(3) GD3 <=> GT3. CMP-N-acetylneuraminate + GD3 <=> CMP + GT3 (R05947, EC 2.4.3.8). Catalysed by alpha-N-acetyl-neuraminate alpha-2,8-sialyltransferase (sialyltransferase 8E): st8sia5 (108874035); alpha-N-acetylneuraminate alpha-2,8-sialyltransferase (sialyltransferase 8A): st8sia1.

Phosphatidylcholine (PC) biosynthesis, choline => PC (module M00090, complete in this genome)
(1) Choline <=> Choline phosphate. ATP + Choline <=> ADP + Choline phosphate (R01021, EC 2.7.1.32). Catalysed by choline/ethanolamine kinase: chkb (108875163), chka (108902310).
(2) Choline phosphate <=> CDP-choline. CTP + Choline phosphate <=> Diphosphate + CDP-choline (R01890, EC 2.7.7.15). Catalysed by choline-phosphate cytidylyltransferase: pcyt1aa (108883642), pcyt1bb (108893320), pcyt1ba (108902053).
(3) CDP-choline <=> Phosphatidylcholine. CDP-choline + 1,2-Diacyl-sn-glycerol <=> CMP + Phosphatidylcholine (R01321, EC 2.7.8.2). Catalysed by diacylglycerol cholinephosphotransferase: chpt1 (108890214); choline/ethanolamine phosphotransferase: cept1b (108889793).

Phosphatidylcholine (PC) biosynthesis, PE => PC (module M00091, complete in this genome)
(1) Phosphatidylethanolamine <=> Phosphatidyl-N-methylethanolamine. S-Adenosyl-L-methionine + Phosphatidylethanolamine <=> S-Adenosyl-L-homocysteine + Phosphatidyl-N-methylethanolamine (R02056, EC 2.1.1.17). Catalysed by phosphatidylethanolamine/phosphatidyl-N-methylethanolamine N-methyltransferase: pemt (108889178).
(2) Phosphatidyl-N-methylethanolamine <=> Phosphatidyl-N-dimethylethanolamine. S-Adenosyl-L-methionine + Phosphatidyl-N-methylethanolamine <=> S-Adenosyl-L-homocysteine + Phosphatidyl-N-dimethylethanolamine (R03424, EC 2.1.1.71). Catalysed by phosphatidylethanolamine/phosphatidyl-N-methylethanolamine N-methyltransferase: pemt.
(3) Phosphatidyl-N-dimethylethanolamine <=> Phosphatidylcholine. S-Adenosyl-L-methionine + Phosphatidyl-N-dimethylethanolamine <=> S-Adenosyl-L-homocysteine + Phosphatidylcholine (R01320, EC 2.1.1.71). Catalysed by phosphatidylethanolamine/phosphatidyl-N-methylethanolamine N-methyltransferase: pemt.

Phosphatidylethanolamine (PE) biosynthesis, ethanolamine => PE (module M00092, complete in this genome)
(1) Ethanolamine <=> Ethanolamine phosphate. ATP + Ethanolamine <=> ADP + Ethanolamine phosphate (R01468, EC 2.7.1.82). Catalysed by ethanolamine kinase: etnk2 (108877498), zgc:113516 (108894931), etnk1 (108899826); choline/ethanolamine kinase: chkb, chka.
(2) Ethanolamine phosphate <=> CDP-ethanolamine. CTP + Ethanolamine phosphate <=> Diphosphate + CDP-ethanolamine (R02038, EC 2.7.7.14). Catalysed by ethanolamine-phosphate cytidylyltransferase: pcyt2 (108875651), 108902747.
(3) CDP-ethanolamine <=> Phosphatidylethanolamine. CDP-ethanolamine + 1,2-Diacyl-sn-glycerol <=> CMP + Phosphatidylethanolamine (R02057, EC 2.7.8.1). Catalysed by ethanolaminephosphotransferase: selenoi (108898073); choline/ethanolamine phosphotransferase: cept1b.

Glycogen biosynthesis, glucose-1P => glycogen/starch (module M00854, complete in this genome)
(1) D-Glucose 1-phosphate <=> UDP-glucose. Reaction R00289 (ugp2b, 108877094, 108882539), as in step 3 of module M00549.
(2) UDP-glucose <=> Amylose. UDP-glucose + Amylose <=> UDP + Amylose (R00292, EC 2.4.1.11). Catalysed by glycogen synthase: gys1 (108881009), 108897528, gys2 (108899721); glycogenin: gyg1a (108875008), gyg1b (108881690), gyg2 (108902577).
(3) From the substrate of step 1: D-Glucose 1-phosphate <=> ADP-glucose. Reaction R00948. No gene is listed for this step.
(4) ADP-glucose <=> Amylose. Reaction R02421. No gene is listed for this step.
(5) Amylose <=> Starch (R02110, EC 2.4.1.18). Catalysed by 1,4-alpha-glucan branching enzyme: gbe1b (108876182).

Lipoic acid biosynthesis, animals and bacteria, octanoyl-ACP => dihydrolipoyl-H => dihydrolipoyl-E2 (module M00883, complete in this genome)
(1) Octanoyl-[acp] <=> [Glycine cleavage system H]-N6-octanoyl-L-lysine. Octanoyl-[acp] + Glycine cleavage system H <=> [Glycine cleavage system H]-N6-octanoyl-L-lysine + Acyl-carrier protein (R12428, EC 2.3.1.181). Catalysed by lipoyl(octanoyl) transferase 2: lipt2 (108902882).
(2) [Glycine cleavage system H]-N6-octanoyl-L-lysine <=> Dihydrolipoylprotein. [Glycine cleavage system H]-N6-octanoyl-L-lysine + [Fe-S] cluster scaffold protein carrying a [4Fe-4S]2+ cluster + 2 S-Adenosyl-L-methionine + 2 Reduced [2Fe-2S] ferredoxin + 8 H+ <=> Dihydrolipoylprotein + [Fe-S] cluster scaffold protein + 2 Hydrogen sulfide + 4 Fe2+ + 2 L-Methionine + 2 5'-Deoxyadenosine + 2 Oxidized [2Fe-2S] ferredoxin (R12424, EC 2.8.1.8). Catalysed by lipoyl synthase: lias (108896585).
(3) Dihydrolipoylprotein <=> Enzyme N6-(dihydrolipoyl)lysine. Dihydrolipoylprotein + Lipoyl-carrier protein E2 <=> Glycine cleavage system H + Enzyme N6-(dihydrolipoyl)lysine (R12432, EC 2.3.1.204). Catalysed by lipoyltransferase 1: lipt1 (108873197).

Betaine metabolism, animals, betaine => glycine (module M00974, complete in this genome)
(1) Betaine <=> N,N-Dimethylglycine. Betaine + L-Homocysteine <=> N,N-Dimethylglycine + L-Methionine (R02821, EC 2.1.1.5). Catalysed by betaine-homocysteine S-methyltransferase: 108878770, 108882050, 108882056, bhmt (108895445).
(2) N,N-Dimethylglycine <=> Sarcosine. N,N-Dimethylglycine + Tetrahydrofolate + Electron-transferring flavoprotein <=> Sarcosine + 5,10-Methylenetetrahydrofolate + Reduced electron-transferring flavoprotein (R01565, EC 1.5.8.4). Catalysed by dimethylglycine dehydrogenase: dmgdh (108895442).
(3) Sarcosine <=> Glycine. Sarcosine + Tetrahydrofolate + Electron-transferring flavoprotein <=> Glycine + 5,10-Methylenetetrahydrofolate + Reduced electron-transferring flavoprotein (R00611, EC 1.5.8.3). Catalysed by sarcosine dehydrogenase: sardh (108879253).

GDP-Man biosynthesis, Man => GDP-Man (module M01015, complete in this genome)
(1) D-Mannose <=> D-Mannose 6-phosphate. ATP + D-Mannose <=> ADP + D-Mannose 6-phosphate (R01326, EC 2.7.1.1). Catalysed by hexokinase: 108876950, 108876951, hk2, 108880812, 108896045.
(2) D-Mannose 6-phosphate <=> D-Mannose 1-phosphate (R01818, EC 5.4.2.8). Catalysed by phosphomannomutase: pmm1 (108877590), pmm2 (108900108).
(3) D-Mannose 1-phosphate <=> GDP-mannose. GTP + D-Mannose 1-phosphate <=> Diphosphate + GDP-mannose (R00885, EC 2.7.7.13). Catalysed by mannose-1-phosphate guanylyltransferase: gmppb (108874796), gmppaa (108886897).

GABA biosynthesis, eukaryotes, putrescine => GABA (module M00135, complete in this genome)
(1) Putrescine <=> N-Acetylputrescine. Reaction R01156. No gene is listed for this step.
(2) N-Acetylputrescine <=> N4-Acetylaminobutanal. N-Acetylputrescine + H2O + Oxygen <=> N4-Acetylaminobutanal + Ammonia + Hydrogen peroxide (R04025, EC 1.4.3.4). Catalysed by monoamine oxidase: si:ch211-127i16.2 (108884103), maoa (108897619).
(3) N4-Acetylaminobutanal <=> 4-Acetamidobutanoate. N4-Acetylaminobutanal + NAD+ + H2O <=> 4-Acetamidobutanoate + NADH + H+ (R05050, EC 1.2.1.3). Catalysed by aldehyde dehydrogenase (NAD+): 108886103, aldh3a2b (108893865), aldh16a1 (108898601), 108900322, 108900334; aldehyde dehydrogenase family 9 member A1: aldh9a1a.1 (108878969), aldh9a1b (108883809); aldehyde dehydrogenase family 7 member A1: aldh7a1.
(4) 4-Acetamidobutanoate <=> 4-Aminobutanoate. Reaction R01987. No gene is listed for this step.

Lactosylceramide biosynthesis (module M00066, complete in this genome)
(1) N-Acylsphingosine <=> Glucosylceramide. UDP-glucose + N-Acylsphingosine <=> UDP + Glucosylceramide (R01497, EC 2.4.1.80). Catalysed by ceramide glucosyltransferase: ugcg (108874619).
(2) Glucosylceramide <=> Lactosylceramide. Glucosylceramide + UDP-alpha-D-galactose <=> Lactosylceramide + UDP (R03354, EC 2.4.1.274). Catalysed by beta-1,4-galactosyltransferase 6: b4galt6 (108900672); beta-1,4-galactosyltransferase 5: b4galt5 (108889482).

Glutathione biosynthesis, glutamate => glutathione (module M00118, complete in this genome)
(1) L-Glutamate <=> gamma-L-Glutamyl-L-cysteine. ATP + L-Glutamate + L-Cysteine <=> ADP + Orthophosphate + gamma-L-Glutamyl-L-cysteine (R00894, EC 6.3.2.2). Catalysed by glutamate---cysteine ligase catalytic subunit: gclc (108891100); glutamate---cysteine ligase regulatory subunit: gclm (108881383).
(2) gamma-L-Glutamyl-L-cysteine <=> Glutathione. ATP + gamma-L-Glutamyl-L-cysteine + Glycine <=> ADP + Orthophosphate + Glutathione (R00497, EC 6.3.2.3). Catalysed by glutathione synthase: gss (108882688), 108882690.

Cholecalciferol biosynthesis (module M00103, complete in this genome)
(1) 7-Dehydrocholesterol <=> Vitamin D3. 7-Dehydrocholesterol + hn <=> Vitamin D3 (R03311). Non-enzymatic.
(2) Vitamin D3 <=> Calcidiol. Calcidiol + [Oxidized NADPH---hemoprotein reductase] + H2O <=> Vitamin D3 + [Reduced NADPH---hemoprotein reductase] + Oxygen (R03611, EC 1.14.14.24). Catalysed by vitamin D 25-hydroxylase: cyp2r1 (108888818).
(3) Calcidiol <=> Calcitriol. Calcidiol + 2 Reduced adrenal ferredoxin + 2 H+ + Oxygen <=> Calcitriol + Oxidized adrenal ferredoxin + H2O (R03610, EC 1.14.15.18). Catalysed by calcidiol 1-monooxygenase (25-hydroxyvitamin D3 1alpha-hydroxylase): cyp27b1 (108898968).

Sphingosine degradation (module M00100, complete in this genome)
(1) Sphingosine <=> Sphingosine 1-phosphate. Sphingosine + ATP <=> Sphingosine 1-phosphate + ADP (R01926, EC 2.7.1.91). Catalysed by sphingosine kinase: 108875844, 108880994, 108881061, sphk2 (108885887).
(2) Sphingosine 1-phosphate <=> Ethanolamine phosphate. Sphingosine 1-phosphate <=> Ethanolamine phosphate + Hexadecenal (R06516, EC 4.1.2.27). Catalysed by sphinganine-1-phosphate aldolase: sgpl1 (108886254).

Glycosphingolipid biosynthesis, lacto-series, LacCer => Lc4Cer (module M00070, complete in this genome)
(1) Lactosylceramide <=> Lc3Cer. UDP-N-acetyl-D-glucosamine + Lactosylceramide <=> UDP + Lc3Cer (R05971, EC 2.4.1.206). Catalysed by beta-1,3-N-acetylglucosaminyltransferase 5: b3gnt5b (108883761), b3gnt5a (108896980).
(2) Lc3Cer <=> Lc4Cer. UDP-D-galactose + Lc3Cer <=> UDP + Lc4Cer (R06006, EC 2.4.1.86). Catalysed by beta-1,3-galactosyltransferase 1: b3galt1b (108888666), 108900594; beta-1,3-galactosyltransferase 2: b3galt8 (108878642), 108879039, b3galt2 (108879596), 108883786, 108887189, 108887190, 108887191, 108894304, 108894337.

Glycogen degradation, glycogen => glucose-6P (module M00855, complete in this genome)
(1) Starch <=> D-Glucose 1-phosphate. Starch + Orthophosphate <=> Amylose + D-Glucose 1-phosphate (R02111, EC 2.4.1.1). Catalysed by glycogen phosphorylase: pygl (108886697), pygma (108893434); glycogen debranching enzyme: agla (108885336), 108898788.
(2) D-Glucose 1-phosphate <=> D-Glucose 6-phosphate (R08639, EC 5.4.2.2). Catalysed by phosphoglucomutase: 108883822, pgm1.

GDP-L-Fuc biosynthesis, GDP-Man => GDP-L-Fuc (module M01016, complete in this genome)
(1) GDP-mannose <=> GDP-4-dehydro-6-deoxy-D-mannose. GDP-mannose <=> GDP-4-dehydro-6-deoxy-D-mannose + H2O (R00888, EC 4.2.1.47). Catalysed by GDPmannose 4,6-dehydratase: gmds (108879588).
(2) GDP-4-dehydro-6-deoxy-D-mannose <=> GDP-L-fucose. GDP-L-fucose + NADP+ <=> GDP-4-dehydro-6-deoxy-D-mannose + NADPH + H+ (R05692, EC 1.1.1.271). Catalysed by GDP-L-fucose synthase: 108879579, 108880705.
